Cardiolipin Biosynthesis CL(20:5(5Z,8Z,11Z,14Z,17Z)/20:5(5Z,8Z,11Z,14Z,17Z)/22:5(7Z,10Z,13Z,16Z,19Z)/16:0) (SMP0252230)

Organism: Homo sapiens
Category: Metabolite Pathway / Metabolic

Summary
Cardiolipin (CL) is an important component of the inner mitochondrial membrane where it constitutes about 20% of the total lipid composition. It is essential for the optimal function of numerous enzymes that are involved in mitochondrial energy metabolism (Wikipedia). Cardiolipin biosynthesis occurs mainly in the mitochondria, but there also exists an alternative synthesis route for CDP-diacylglycerol that takes place in the endoplasmic reticulum. This second route may supplement this pathway. All membrane-localized enzymes are coloured dark green in the image. First, dihydroxyacetone phosphate (or glycerone phosphate) from glycolysis is used by the cytosolic enzyme glycerol-3-phosphate dehydrogenase [NAD(+)] to synthesize sn-glycerol 3-phosphate. Second, the mitochondrial outer membrane enzyme glycerol-3-phosphate acyltransferase esterifies an acyl-group to the sn-1 position of sn-glycerol 3-phosphate to form 1-acyl-sn-glycerol 3-phosphate (lysophosphatidic acid or LPA). Third, the enzyme 1-acyl-sn-glycerol-3-phosphate acyltransferase converts LPA into phosphatidic acid (PA or 1,2-diacyl-sn-glycerol 3-phosphate) by esterifying an acyl-group to the sn-2 position of the glycerol backbone. PA is then transferred to the inner mitochondrial membrane to continue cardiolipin synthesis. Fourth, magnesium-dependent phosphatidate cytidylyltransferase catalyzes the conversion of PA into CDP-diacylglycerol. Fifth, CDP-diacylglycerol--glycerol-3-phosphate 3-phosphatidyltransferase synthesizes phosphatidylglycerophosphate (PGP). Sixth, phosphatidylglycerophosphatase and protein-tyrosine phosphatase dephosphorylates PGP to form phosphatidylglycerol (PG). Last, cardiolipin synthase catalyzes the synthesis of cardiolipin by transferring a phosphatidyl group from a second CDP-diacylglycerol to PG. It requires a divalent metal cation cofactor.

Reactions among these elements
1. Dihydroxyacetone phosphate + NADH => Glycerol 3-phosphate + NAD; catalysed by Glycerol-3-phosphate dehydrogenase [NAD(+)], cytoplasmic (GPD1)
2. CDP-DG(20:5(5Z,8Z,11Z,14Z,17Z)/20:5(5Z,8Z,11Z,14Z,17Z)) + Glycerol 3-phosphate => PGP(20:5(5Z,8Z,11Z,14Z,17Z)/20:5(5Z,8Z,11Z,14Z,17Z)) + Cytidine monophosphate; catalysed by CDP-diacylglycerol--glycerol-3-phosphate 3-phosphatidyltransferase, mitochondrial
3. Eicosapentaenoyl-CoA + Glycerol 3-phosphate => Coenzyme A + LysoPA(20:5(5Z,8Z,11Z,14Z,17Z)/0:0); catalysed by Glycerol-3-phosphate acyltransferase (GPAM)
4. LysoPA(20:5(5Z,8Z,11Z,14Z,17Z)/0:0) + Eicosapentaenoyl-CoA => Coenzyme A + PA(20:5(5Z,8Z,11Z,14Z,17Z)/20:5(5Z,8Z,11Z,14Z,17Z)); catalysed by 1-Acyl-sn-glycerol-3-phosphate acyltransferase epsilon

Proteins
Glycerol-3-phosphate dehydrogenase [NAD(+)], cytoplasmic (GPD1, P21695); 1-Acyl-sn-glycerol-3-phosphate acyltransferase epsilon (AGPAT5, Q9NUQ2); Phosphatidate cytidylyltransferase 2 (CDS2, O95674); CDP-diacylglycerol--glycerol-3-phosphate 3-phosphatidyltransferase, mitochondrial (PGS1, Q32NB8); Phosphatidylglycerophosphatase and protein-tyrosine phosphatase 1 (PTPMT1, Q8WUK0); Cardiolipin synthase (CRLS1, Q9UJA2); Glycerol-3-phosphate acyltransferase

Genes in the diagram
GPAM

Metabolites
CDP-DG(20:5(5Z,8Z,11Z,14Z,17Z)/20:5(5Z,8Z,11Z,14Z,17Z)); CDP-DG(22:5(7Z,10Z,13Z,16Z,19Z)/16:0); Coenzyme A; Cytidine monophosphate; Cytidine triphosphate; Dihydroxyacetone phosphate; Eicosapentaenoyl-CoA; Glycerol 3-phosphate; Hydrogen Ion; LysoPA(20:5(5Z,8Z,11Z,14Z,17Z)/0:0); NAD; NADH; PA(20:5(5Z,8Z,11Z,14Z,17Z)/20:5(5Z,8Z,11Z,14Z,17Z)); PG(16:0/16:0); PGP(20:5(5Z,8Z,11Z,14Z,17Z)/20:5(5Z,8Z,11Z,14Z,17Z)); Phosphate; Pyrophosphate; Water

References
PMID 16678169, PMID 21173190, PMID 22409430, PMID 18238778, PMID 16460752, PMID 24549054, PMID 7772607, PMID 14702039, PMID 17974005